One subsystem of CL_bin_2_pep (JianfengLiu1/Biohydrogen_GEMs_iMeta), a genome-scale metabolic model of an organism or community that the file does not name: 1 reaction.
The model file names no subsystems; reactions are grouped by the subsystem or pathway that their identifiers have in BiGG, VMH, KEGG or MetaCyc, so a group may be only a fragment of its pathway.

Boundary reactions, cytosol, leaves the system: 4-Hydroxy-benzyl alcohol.

Subsystem: Intracellular demand